# Cardiolipin Biosynthesis CL(a-13:0/i-21:0/i-18:0/i-14:0)[rac] (SMP0483607)

Organism: Homo sapiens
Category: Metabolite Pathway / Metabolic

## Reactions among these elements
1. Dihydroxyacetone phosphate + NADH => Glycerol 3-phosphate + NAD; catalyst: Glycerol-3-phosphate dehydrogenase [NAD(+)], cytoplasmic (GPD1)
2. Anteisotridecanoyl-CoA + Glycerol 3-phosphate => Coenzyme A + LysoPA(a-13:0/0:0); catalyst: Glycerol-3-phosphate acyltransferase (GPAM)
3. LysoPA(a-13:0/0:0) + Isoheneicosanoyl-CoA => PA(a-13:0/i-21:0) + Coenzyme A; catalyst: 1-Acyl-sn-glycerol-3-phosphate acyltransferase epsilon (AGPAT5)
4. Cytidine triphosphate + PA(a-13:0/i-21:0) => Pyrophosphate + CDP-DG(a-13:0/i-21:0); catalyst: Phosphatidate cytidylyltransferase 2 (CDS2)
5. CDP-DG(a-13:0/i-21:0) + Glycerol 3-phosphate => PGP(a-13:0/i-21:0) + Cytidine monophosphate; catalyst: CDP-diacylglycerol--glycerol-3-phosphate 3-phosphatidyltransferase, mitochondrial (PGS1)

## Proteins
Glycerol-3-phosphate dehydrogenase [NAD(+)], cytoplasmic (GPD1, P21695); 1-Acyl-sn-glycerol-3-phosphate acyltransferase epsilon (AGPAT5, Q9NUQ2); Phosphatidate cytidylyltransferase 2 (CDS2, O95674); CDP-diacylglycerol--glycerol-3-phosphate 3-phosphatidyltransferase, mitochondrial (PGS1, Q32NB8); Phosphatidylglycerophosphatase and protein-tyrosine phosphatase 1 (PTPMT1, Q8WUK0); Cardiolipin synthase (CRLS1, Q9UJA2)

## Metabolites
Anteisotridecanoyl-CoA; CDP-DG(a-13:0/i-21:0); CDP-DG(i-18:0/i-14:0); Cytidine monophosphate; Cytidine triphosphate; Dihydroxyacetone phosphate; Glycerol 3-phosphate; Isoheneicosanoyl-CoA; LysoPA(a-13:0/0:0); NAD; NADH; PA(a-13:0/i-21:0); PG(16:0/16:0); PGP(a-13:0/i-21:0)

## Description
Cardiolipin (CL) is an important component of the inner mitochondrial membrane where it constitutes about 20% of the total lipid composition. It is essential for the optimal function of numerous enzymes that are involved in mitochondrial energy metabolism (Wikipedia). Cardiolipin biosynthesis occurs mainly in the mitochondria, but there also exists an alternative synthesis route for CDP-diacylglycerol that takes place in the endoplasmic reticulum. This second route may supplement this pathway. All membrane-localized enzymes are coloured dark green in the image. First, dihydroxyacetone phosphate (or glycerone phosphate) from glycolysis is used by the cytosolic enzyme glycerol-3-phosphate dehydrogenase [NAD(+)] to synthesize sn-glycerol 3-phosphate. Second, the mitochondrial outer membrane enzyme glycerol-3-phosphate acyltransferase esterifies an acyl-group to the sn-1 position of sn-glycerol 3-phosphate to form 1-acyl-sn-glycerol 3-phosphate (lysophosphatidic acid or LPA). Third, the enzyme 1-acyl-sn-glycerol-3-phosphate acyltransferase converts LPA into phosphatidic acid (PA or 1,2-diacyl-sn-glycerol 3-phosphate) by esterifying an acyl-group to the sn-2 position of the glycerol backbone. PA is then transferred to the inner mitochondrial membrane to continue cardiolipin synthesis. Fourth, magnesium-dependent phosphatidate cytidylyltransferase catalyzes the conversion of PA into CDP-diacylglycerol. Fifth, CDP-diacylglycerol--glycerol-3-phosphate 3-phosphatidyltransferase synthesizes phosphatidylglycerophosphate (PGP). Sixth, phosphatidylglycerophosphatase and protein-tyrosine phosphatase dephosphorylates PGP to form phosphatidylglycerol (PG). Last, cardiolipin synthase catalyzes the synthesis of cardiolipin by transferring a phosphatidyl group from a second CDP-diacylglycerol to PG. It requires a divalent metal cation cofactor.

## References
PMID 16678169, PMID 21173190, PMID 22409430, PMID 18238778, PMID 24549054, PMID 7772607, PMID 14702039, PMID 17974005